Clostridium tetani E88 SEED model (ModelSEED/ProjectNotebooks): Methionine Biosynthesis
Organism: Clostridium tetani E88
12 reactions and 11 genes.

reaction | equation | compartment | EC | gene rule | PMID
rxn06078: O-Acetyl-L-homoserine acetate-lyase (adding methanethiol) | H2S2O3 + O-Acetyl-L-homoserine + trdrd ⇌ Acetate + Sulfite + Homocysteine + trdox | cytosol | 2.5.1.49 | peg.1012 | -
rxn05733: cysteine synthase (Thiosulfate) | H2S2O3 + O-Acetyl-L-serine + trdrd ⇌ Acetate + Sulfite + L-Cysteine + trdox | cytosol | 4.2.99.8 | peg.1192 | -
rxn00693: 5-Methyltetrahydrofolate:L-homocysteine S-methyltransferase | Homocysteine + 5-Methyltetrahydrofolate ⇌ L-Methionine + Tetrahydrofolate | cytosol | 2.1.1.13 | peg.1615 and peg.1616 | -
rxn00126: ATP:L-methione S-adenosyltransferase | H2O + ATP + L-Methionine → Phosphate + PPi + S-Adenosyl-L-methionine | cytosol | 2.5.1.6 | peg.247 | -
rxn05957: O-Succinyl-L-homoserine succinate-lyase (adding cysteine) | H2S + O-Succinyl-L-homoserine ⇌ Succinate + H+ + Homocysteine | cytosol | 2.5.1.48 | peg.1012 | -
rxn01302: L-Homoserine:NADP+ oxidoreductase | NADP + L-Homoserine ⇌ NADPH + H+ + L-Aspartate4-semialdehyde | cytosol | 1.1.1.3 | peg.2114 or peg.765 | -
rxn00952: O-Acetyl-L-homoserine acetate-lyase (adding methanethiol) | H2S + O-Acetyl-L-homoserine → Acetate + H+ + Homocysteine | cytosol | 2.5.1.49 | peg.1012 | -
rxn00423: serine O-acetyltransferase | Acetyl-CoA + L-Serine → CoA + O-Acetyl-L-serine | cytosol | 2.3.1.30 | peg.274 | -
rxn00649: O3-Acetyl-L-serine acetate-lyase (adding hydrogen sulfide) | H2S + O-Acetyl-L-serine → Acetate + H+ + L-Cysteine | cytosol | 2.5.1.47 | peg.1192 | -
rxn01300: ATP:L-homoserine O-phosphotransferase | ATP + L-Homoserine ⇌ ADP + O-Phospho-L-homoserine | cytosol | 2.7.1.39 | peg.2116 | -
rxn00143: S-Adenosyl-L-homocysteine homocysteinylribohydrolase | H2O + S-Adenosyl-homocysteine ⇌ Adenine + S-Ribosylhomocysteine | cytosol | 3.2.2.9 | peg.1447 | -
rxn01304: Succinyl-CoA:L-homoserine O-succinyltransferase | Succinyl-CoA + L-Homoserine → CoA + O-Succinyl-L-homoserine | cytosol | 2.3.1.46 | peg.1011 | -